One subsystem of SRR9274730.asm1 (Gibbons-Lab/2021_microbiome_course_data), a genome-scale metabolic model of an organism or community that the file does not name: 45 reactions and 16 genes.
The model file names no subsystems; reactions are grouped by the subsystem or pathway that their identifiers have in BiGG, VMH, KEGG or MetaCyc, so a group may be only a fragment of its pathway.

1. Adenylate kinase (Inorganic triphosphate), EC 2.7.4.3
   AMP + Inorganic triphosphate <-> ADP + Diphosphate  (cytosol)
   Genes: k141_109_10
   MetaNetX MNXR95451

2. Adenylate kinase (Inorganic triphosphate)
   AMP + Inorganic triphosphate <-> ADP + Diphosphate  (cytosol)
   Genes: k141_109_10

3. NCAIR synthetase and NCAIR mutase
   5-amino-1-(5-phospho-D-ribosyl)imidazole + ATP + Bicarbonate -> 5-amino-1-(5-phospho-D-ribosyl)imidazole-4-carboxylate + ADP + H+ + Phosphate  (cytosol)
   Genes: k141_54_30

4. Aspartate carbamoyltransferase
   L-Aspartate + Carbamoyl phosphate -> N-Carbamoyl-L-aspartate + H+ + Phosphate  (cytosol)
   Genes: k141_61_32

5. ATP pyridoxal 5'-phosphotransferase
   ATP + Pyridoxamine -> ADP + Pyridoxamine 5'-phosphate + H+  (cytosol)
   Genes: k141_52_151

6. DTTP cytidine 5'-phosphotransferase
   Cytidine + DTTP <-> CMP + DTDP + H+  (cytosol)
   Genes: k141_105_180

7. CMP deaminase, EC 3.5.4.12
   CMP + H2O + H+ -> Ammonium + UMP  (cytosol)
   Genes: k141_70_80 or k141_74_1
   MetaNetX MNXR96803

8. CTP synthase  NH3, EC 6.3.4.2
   ATP + Ammonium + UTP -> ADP + CTP + 2 H+ + Phosphate  (cytosol)
   Genes: k141_61_46
   Rhea 16597, 16598; KEGG R00571; MetaNetX MNXR96944

9. Cytidine kinase (ATP)
   ATP + Cytidine -> ADP + CMP + H+  (cytosol)
   Genes: k141_105_180

10. Cytidine kinase (GTP)
   Cytidine + GTP -> CMP + GDP + H+  (cytosol)
   Genes: k141_105_180

11. Cytidylate kinase (dCMP,dGTP)
   Cytidine + DGTP <-> CMP + DGDP + H+  (cytosol)
   Genes: k141_105_180

12. DATP cytidine 5'-phosphotransferase
   Cytidine + DATP -> CMP + DADP + H+  (cytosol)
   Genes: k141_105_180

13. DATP uridine 5'-phosphotransferase
   DATP + Uridine -> DADP + UMP + H+  (cytosol)
   Genes: k141_105_180

14. DCTP cytidine 5'-phosphotransferase
   Cytidine + DCTP -> CMP + DCDP + H+  (cytosol)
   Genes: k141_105_180

15. DGTP uridine 5'-phosphotransferase
   DGTP + Uridine -> DGDP + UMP + H+  (cytosol)
   Genes: k141_105_180

16. Dihydoorotic acid dehydrogenase NAD
   (S)-Dihydroorotate + NAD+ -> H+ + NADH + Orotate  (cytosol)
   Genes: k141_61_4 and k141_61_5

17. DTTP uridine 5'-phosphotransferase
   DTTP + Uridine -> DTDP + UMP + H+  (cytosol)
   Genes: k141_105_180

18. DUTP cytidine 5'-phosphotransferase
   Cytidine + DUTP -> CMP + DUDP + H+  (cytosol)
   Genes: k141_105_180

19. DUTP uridine 5'-phosphotransferase
   DUTP + Uridine -> DUDP + UMP + H+  (cytosol)
   Genes: k141_105_180

20. Glutamyl-tRNA synthetase
   ATP + L-Glutamate + TRNA (Glu) -> AMP + L-Glutamyl-tRNA(Glu) + Diphosphate  (cytosol)
   Genes: k141_47_30

21. 5-Methylcytosine aminohydrolase, EC 3.5.4.1
   5-Methylcytosine + H2O + H+ -> Ammonium + Thymine  (cytosol)
   Genes: k141_74_46
   Rhea 30759, 30760; KEGG R01411; MetaNetX MNXR101425

22. Nucleoside triphosphate pyrophosphorylase (ditp)
   DITP(4-) + H2O -> DIMP C10H12N4O7P + Diphosphate + H+  (cytosol)
   Genes: k141_151_44

23. Nucleoside triphosphate pyrophosphorylase (xtp)
   H2O + XTP -> Diphosphate + Xanthosine 5'-phosphate + H+  (cytosol)
   Genes: k141_151_44

24. Nucleoside triphosphate pyrophosphorylase (dgtp)
   DGTP + H2O -> DGMP + Diphosphate + H+  (cytosol)
   Genes: k141_151_44

25. Nucleoside triphosphate pyrophosphorylase (gtp)
   GTP + H2O -> GMP + Diphosphate + H+  (cytosol)
   Genes: k141_151_44

26. Nucleoside triphosphate pyrophosphorylase (utp)
   H2O + UTP -> Diphosphate + UMP + H+  (cytosol)
   Genes: k141_151_44

27. Nucleoside triphosphate pyrophosphorylase (itp)
   H2O + ITP -> IMP + Diphosphate + H+  (cytosol)
   Genes: k141_151_44

28. Purine-nucleoside phosphorylase (Adenosine)
   Adenosine + Phosphate <-> Adenine + Alpha-D-Ribose 1-phosphate  (cytosol)
   Genes: k141_113_7

29. Purine-nucleoside phosphorylase (Deoxyadenosine)
   Deoxyadenosine + Phosphate <-> 2-Deoxy-D-ribose 1-phosphate + Adenine  (cytosol)
   Genes: k141_113_7

30. Deoxyuridine phosphorylase
   Deoxyuridine + Phosphate <-> 2-Deoxy-D-ribose 1-phosphate + Uracil  (cytosol)
   Genes: k141_113_7

31. Purine-nucleoside phosphorylase (Deoxyguanosine)
   Deoxyguanosine + Phosphate <-> 2-Deoxy-D-ribose 1-phosphate + Guanine  (cytosol)
   Genes: k141_113_7

32. Purine-nucleoside phosphorylase (Deoxyinosine)
   Deoxyinosine + Phosphate <-> 2-Deoxy-D-ribose 1-phosphate + Hypoxanthine  (cytosol)
   Genes: k141_113_7

33. Purine-nucleoside phosphorylase (Inosine)
   Inosine + Phosphate <-> Hypoxanthine + Alpha-D-Ribose 1-phosphate  (cytosol)
   Genes: k141_113_7

34. Purine-nucleoside phosphorylase (Xanthosine)
   Phosphate + Xanthosine <-> Alpha-D-Ribose 1-phosphate + Xanthine  (cytosol)
   Genes: k141_113_7

35. Purine-nucleoside phosphorylase (Guanosine)
   Guanosine + Phosphate -> Guanine + Alpha-D-Ribose 1-phosphate  (cytosol)
   Genes: k141_113_7

36. Thymidine kinase (ATP:thymidine)
   ATP + Thymidine -> ADP + DTMP + H+  (cytosol)
   Genes: k141_78_17

37. UTP cytidine 5'-phosphotransferase
   Cytidine + UTP -> CMP + UDP + H+  (cytosol)
   Genes: k141_105_180

38. DCTP uridine 5'-phosphotransferase
   DCTP + Uridine -> DCDP + UMP + H+  (cytosol)
   Genes: k141_105_180

39. UTP uridine 5'-phosphotransferase
   Uridine + UTP -> UDP + UMP + H+  (cytosol)
   Genes: k141_105_180

40. Uridine kinase (ATP:Uridine)
   ATP + Uridine -> ADP + UMP + H+  (cytosol)
   Genes: k141_105_180

41. Uridine kinase (GTP:Uridine)
   GTP + Uridine -> GDP + UMP + H+  (cytosol)
   Genes: k141_105_180

42. Uridine kinase (ITP:Uridine)
   ITP + Uridine -> IDP + UMP + H+  (cytosol)
   Genes: k141_105_180

43. ITP cytidine 5'-phosphotransferase
   Cytidine + ITP -> CMP + IDP + H+  (cytosol)
   Genes: k141_84_69

44. Deoxyuridine kinase (ATP:Deoxyuridine)
   ATP + Deoxyuridine -> ADP + DUMP + H+  (cytosol)
   Genes: k141_78_17

45. 5'-nucleotidase (dUMP)
   DUMP + H2O -> Deoxyuridine + Phosphate  (cytosol)
   Genes: k141_78_17

Genes: k141_109_10, k141_54_30, k141_61_32, k141_52_151, k141_105_180, k141_70_80, k141_74_1, k141_61_46, k141_61_4, k141_61_5, k141_78_17, k141_113_7, k141_47_30, k141_74_46, k141_151_44, k141_84_69

Subsystem: Nucleotide Metabolism